One subsystem of SRR9274971.asm1 (Gibbons-Lab/2021_microbiome_course_data), a genome-scale metabolic model of an organism or community that the file does not name: 9 reactions and 1 gene.
The model file names no subsystems; reactions are grouped by the subsystem or pathway that their identifiers have in BiGG, VMH, KEGG or MetaCyc, so a group may be only a fragment of its pathway.

- H+ + Nicotinamide adenine dinucleotide - reduced + O2 + P-methyltoluene → 4-methylbenzyl alcohol + H2O + Nicotinamide adenine dinucleotide in the cytosol. Toluene monooxygenase  pWW0 (EC 1.14.13.-), no gene assigned.
- 4-methylbenzyl alcohol + Nicotinamide adenine dinucleotide → P-methylbenzaldehyde + H+ + Nicotinamide adenine dinucleotide - reduced in the cytosol. Benzyl alcohol dehydrogenase (EC 1.1.1.21, 1.1.1.90), no gene assigned.
- P-methylbenzaldehyde + H2O + Nicotinamide adenine dinucleotide → 2 H+ + Nicotinamide adenine dinucleotide - reduced + P-toluate in the cytosol. Benzaldehyde dehydrogenase (EC 1.2.1.28, 1.2.1.3, 1.2.1.7), no gene assigned.
- H+ + Nicotinamide adenine dinucleotide - reduced + O2 + P-toluate → Cis-1,2-Dihydroxy-4-methylcyclohexa-3,5-diene-1-carboxylate + Nicotinamide adenine dinucleotide in the cytosol. Benzoate 1 2 dioxygenase (EC 1.14.12.-, 1.14.12.10), no gene assigned.
- Cis-1,2-Dihydroxy-4-methylcyclohexa-3,5-diene-1-carboxylate + Nicotinamide adenine dinucleotide → 4-Methylcatechol + CO2 + Nicotinamide adenine dinucleotide - reduced in the cytosol. 1 2 dihydrodihydroxybenzoate dehydrogenase (EC 1.3.1.67), no gene assigned.
- 4-Methylcatechol + O2 → H+ + 2-Hydroxy-5-methyl-cis,cis-muconic semialdehyde in the cytosol. Catechol 2 3 dioxygenase (EC 1.13.11.2), no gene assigned.
- H2O + 2-Hydroxy-5-methyl-cis,cis-muconic semialdehyde → 2-Hydroxy-cis-hex-2,4-dienoate + Formate + H+ in the cytosol. 2 hydroxymuconic semi aldehyde  p xylene (EC 3.7.1.9), no gene assigned.
- 2-Hydroxy-cis-hex-2,4-dienoate + H2O → 4-Hydroxy-2-oxohexanoic acid in the cytosol. 2 oxopent 4 enoate hydratase p xylene (EC 4.2.1.132, 4.2.1.80), no gene assigned.
- 4-Hydroxy-2-oxohexanoic acid → Propanal + Pyruvate in the cytosol. 4-hydroxy-2-oxopentanoate aldolase(p-xylene) (EC 4.1.2.n4, 4.1.3.39, 4.1.3.43), encoded by k141_927_7.

Subsystem: Aromatic Compounds Degradation, Toluene Pathway